One subsystem of AGORA2 Streptococcus pneumoniae 23F, a genome-scale metabolic model of Streptococcus pneumoniae 23F, version 2.01: 22 reactions and 15 genes.

- 2 ATP + L-glutamine + H2O + Bicarbonate => 2 ADP + Carbamoyl phosphate + L-glutamate + 2 H+ + phosphate in the cytosol. Carbamoyl-Phosphate Synthase (Glutamine-Hydrolysing) (EC 6.3.5.5), encoded by 216600.3.991_1.peg or 216600.3.992_4.peg. Rhea 18636; KEGG R00575; MetaNetX MNXR96485.
- L-aspartate + Carbamoyl phosphate => N-Carbamoyl-L-aspartate + H+ + phosphate in the cytosol. aspartate carbamoyltransferase (EC 2.1.3.2), encoded by 216600.3.993_5.peg. Rhea 20016; KEGG R01397; MetaNetX MNXR96080.
- (S)-dihydroorotate + H2O <=> N-Carbamoyl-L-aspartate + H+ in the cytosol. Dihydroorotase (EC 3.5.2.3), encoded by 216600.3.901_6.peg. Rhea 24299; KEGG R01993; MetaNetX MNXR97428.
- ATP + L-glutamine + H2O + UTP => ADP + CTP + L-glutamate + 2 H+ + phosphate in the cytosol. CTP Synthase (Glutamine) (EC 6.3.4.2), encoded by 216600.3.373_19.peg. Rhea 26429; KEGG R00573; MetaNetX MNXR96945.
- (S)-dihydroorotate + Fumarate => Orotate + Succinate in the cytosol. Fumarate dependent DHORD (EC 1.3.98.1), encoded by 216600.3.578_9.peg.
- Orotate + 5-Phospho-alpha-D-ribose 1-diphosphate => Orotidine 5-phosphate + Diphosphate in the cytosol. Orotidine-5-phosphate pyrophosphate phosphoribosyltransferase (EC 2.4.2.10), encoded by 216600.3.522_13.peg. MetaNetX MNXR69599.
- H+ + Orotidine 5-phosphate => CO2 + UMP in the cytosol. Orotidine-5-Phosphate Decarboxylase (EC 4.1.1.23), encoded by 216600.3.521_14.peg. Rhea 11599; KEGG R00965; MetaNetX MNXR102190.
- ATP + Uridine => ADP + H+ + UMP in the cytosol. Uridine Kinase (ATP:Uridine) (EC 2.7.1.213, 2.7.1.48), encoded by Streptococcus_pneumoniae_23F__.RAST.CDS.1563. KEGG R00964; MetaNetX MNXR105162.
- Cytidine + dCTP => CMP + dCDP + H+ in the cytosol. cytidine kinase (dCTP:Cytidine) (EC 2.7.1.48), encoded by Streptococcus_pneumoniae_23F__.RAST.CDS.1563. MetaNetX MNXR73903.
- Cytidine + dUTP => CMP + dUDP + H+ in the cytosol. cytidine kinase (dUTP:Cytidine) (EC 2.7.1.48), encoded by Streptococcus_pneumoniae_23F__.RAST.CDS.1563. MetaNetX MNXR73904.
- Cytidine + dATP => CMP + dADP + H+ in the cytosol. cytidine kinase (dATP:Cytidine) (EC 2.7.1.48), encoded by Streptococcus_pneumoniae_23F__.RAST.CDS.1563. MetaNetX MNXR59265.
- Cytidine + dGTP => CMP + dGDP + H+ in the cytosol. cytidine kinase (dGTP:Cytidine) (EC 2.7.1.48), encoded by Streptococcus_pneumoniae_23F__.RAST.CDS.1563. MetaNetX MNXR73843.
- Cytidine + dTTP => CMP + dTDP + H+ in the cytosol. cytidine kinase (dTTP:Cytidine) (EC 2.7.1.48), encoded by Streptococcus_pneumoniae_23F__.RAST.CDS.1563. MetaNetX MNXR73844.
- GTP + Uridine => GDP + H+ + UMP in the cytosol. uridine kinase (GTP:Uridine) (EC 2.7.1.48), encoded by Streptococcus_pneumoniae_23F__.RAST.CDS.1563. KEGG R00968; MetaNetX MNXR105163.
- ITP(3-) + Uridine => H+ + IDP(3-) + UMP in the cytosol. uridine kinase (ITP:Uridine) (EC 2.7.1.48), encoded by Streptococcus_pneumoniae_23F__.RAST.CDS.1563. KEGG R00970; MetaNetX MNXR105164.
- Uridine + UTP => H+ + UDP + UMP in the cytosol. uridine kinase (UTP:Uridine) (EC 2.7.1.48), encoded by Streptococcus_pneumoniae_23F__.RAST.CDS.1563. MetaNetX MNXR73712.
- dCTP + Uridine => dCDP + H+ + UMP in the cytosol. uridine kinase (dCTP:Uridine) (EC 2.7.1.48), encoded by Streptococcus_pneumoniae_23F__.RAST.CDS.1563. MetaNetX MNXR73895.
- dUTP + Uridine => dUDP + H+ + UMP in the cytosol. uridine kinase (dUTP:Uridine) (EC 2.7.1.48), encoded by Streptococcus_pneumoniae_23F__.RAST.CDS.1563. MetaNetX MNXR73896.
- dATP + Uridine => dADP + H+ + UMP in the cytosol. uridine kinase (dATP:Uridine) (EC 2.7.1.48), encoded by Streptococcus_pneumoniae_23F__.RAST.CDS.1563. MetaNetX MNXR59266.
- dGTP + Uridine => dGDP + H+ + UMP in the cytosol. uridine kinase (dGTP:Uridine) (EC 2.7.1.48), encoded by Streptococcus_pneumoniae_23F__.RAST.CDS.1563. MetaNetX MNXR73814.
- dTTP + Uridine => dTDP + H+ + UMP in the cytosol. uridine kinase (dTTP:Uridine) (EC 2.7.1.48), encoded by Streptococcus_pneumoniae_23F__.RAST.CDS.1563. MetaNetX MNXR73845.
- alpha-D-Ribose 5-phosphate + uracil <=> H2O + Pseudouridine 5-phosphate in the cytosol. yUMP synthetase (EC 4.2.1.70), encoded by (Streptococcus_pneumoniae_23F__.RAST.CDS.2194 and Streptococcus_pneumoniae_23F__.RAST.CDS.1566) or unknown genes and (Streptococcus_pneumoniae_23F__.RAST.CDS.1197 or Streptococcus_pneumoniae_23F__.RAST.CDS.268) and unknown gene and Streptococcus_pneumoniae_23F__.RAST.CDS.1845 and Streptococcus_pneumoniae_23F__.RAST.CDS.689). MetaNetX MNXR70083.

Subsystem: Pyrimidine synthesis